Cup4G11_base (Unsaif/metabolic_modelling_advancements): Citric Acid Cycle
Organism: an organism or community that the file does not name
12 reactions and 22 genes.
The model file names no subsystems; reactions are grouped by the subsystem or pathway that their identifiers have in BiGG, VMH, KEGG or MetaCyc, so a group may be only a fragment of its pathway.

- Coenzyme A + S Succinyldihydrolipoamide => Succinyl-CoA + Dihydrolipoamide in the cytosol. Oxoglutarate dehydrogenase (dihydrolipoamide S-succinyltransferase) (EC 2.3.1.61), encoded by WP_043347359.1.
- ATP + Coenzyme A + Succinate <=> ADP + Phosphate + Succinyl-CoA in the cytosol. Succinyl-CoA synthetase (ADP-forming) (EC 6.2.1.5), encoded by (WP_043343899.1 and WP_043355751.1) or (WP_043343904.1 and WP_043358269.1) or (WP_043355751.1 and WP_043358269.1).
- Fumarate + H2O <=> L-Malate in the cytosol. Fumarase (EC 4.2.1.2), encoded by WP_043347799.1 or WP_043356194.1.
- L-Malate + Nicotinamide adenine dinucleotide <=> H+ + Nicotinamide adenine dinucleotide - reduced + Oxaloacetate in the cytosol. Malate dehydrogenase (EC 1.1.1.37), encoded by WP_043348041.1 or WP_043355098.1.
- Acetyl-CoA + H2O + Oxaloacetate => Citrate + Coenzyme A + H+ in the cytosol. Citrate synthase (EC 2.3.3.3), encoded by WP_006161619.1 or WP_043346374.1 or WP_043358549.1.
- Citrate <=> Isocitrate in the cytosol. Aconitase (EC 4.2.1.3), encoded by WP_043348054.1 or WP_043353461.1 or WP_043356446.1.
- Cis-Aconitate + H2O <=> Isocitrate in the cytosol. Aconitase (half-reaction B, Isocitrate hydro-lyase) (EC 4.2.1.3), encoded by WP_043348054.1 or WP_043353461.1 or WP_043356446.1.
- Isocitrate + Nicotinamide adenine dinucleotide phosphate <=> 2-Oxoglutarate + CO2 + Nicotinamide adenine dinucleotide phosphate - reduced in the cytosol. Isocitrate dehydrogenase (NADP) (EC 1.1.1.42), encoded by WP_043349336.1 or WP_043355002.1.
- 2-Oxoglutarate + Coenzyme A + Nicotinamide adenine dinucleotide => CO2 + Nicotinamide adenine dinucleotide - reduced + Succinyl-CoA in the cytosol. 2-Oxogluterate dehydrogenase (EC 2.3.1.61), encoded by (WP_043345234.1 and WP_043347359.1 and WP_043347362.1) or (WP_043347355.1 and WP_043347359.1 and WP_043347362.1).
- Citrate <=> Cis-Aconitate + H2O in the cytosol. Aconitase (half-reaction A, Citrate hydro-lyase) (EC 4.2.1.3), encoded by WP_043348054.1 or WP_043353461.1 or WP_043356446.1.
- Citrate => Acetate + Oxaloacetate in the cytosol. Citrate lyase (EC 4.1.3.6), encoded by WP_043357245.1.
- Flavin adenine dinucleotide reduced + Fumarate => Flavin adenine dinucleotide oxidized + Succinate in the cytosol. Succinate dehydrogenase (EC 1.3.5.1), encoded by WP_043355869.1.